Pathway: Nucleotide metabolism - Dietzia timorensis
KEGG pathway dtm01232
Organism: Dietzia timorensis (Prokaryotes > Bacteria > Actinomycetota > Dietzia)
The steps and any description are KEGG's general ones. This genome's genes are matched to them by orthology.
Class: Pathway map

Deoxyribonucleotide biosynthesis, ADP/GDP/CDP/UDP => dATP/dGTP/dCTP/dUTP (module M00053, complete in this genome):
1) ADP => dADP. dADP + Thioredoxin disulfide + H2O <=> Thioredoxin + ADP (R02017, EC 1.17.4.1). Catalysed by ribonucleoside-diphosphate reductase alpha chain: BJL86_1107; ribonucleoside-diphosphate reductase beta chain: BJL86_1108, BJL86_2468.
2) dADP <=> dATP. ATP + dADP <=> ADP + dATP (R01137, EC 2.7.4.6). Catalysed by nucleoside-diphosphate kinase: BJL86_1215.
3) New starting compound: GDP => dGDP. dGDP + Thioredoxin disulfide + H2O <=> GDP + Thioredoxin (R02019, EC 1.17.4.1). Catalysed by ribonucleoside-diphosphate reductase alpha chain: BJL86_1107; ribonucleoside-diphosphate reductase beta chain: BJL86_1108, BJL86_2468.
4) dGDP <=> dGTP. ATP + dGDP <=> ADP + dGTP (R01857, EC 2.7.4.6). Catalysed by nucleoside-diphosphate kinase: BJL86_1215.
5) New starting compound: CDP => dCDP. dCDP + Thioredoxin disulfide + H2O <=> Thioredoxin + CDP (R02024, EC 1.17.4.1). Catalysed by ribonucleoside-diphosphate reductase alpha chain: BJL86_1107; ribonucleoside-diphosphate reductase beta chain: BJL86_1108, BJL86_2468.
6) dCDP <=> dCTP. ATP + dCDP <=> ADP + dCTP (R02326, EC 2.7.4.6). Catalysed by nucleoside-diphosphate kinase: BJL86_1215.
7) New starting compound: UDP <=> dUDP. dUDP + Thioredoxin disulfide + H2O <=> Thioredoxin + UDP (R02018, EC 1.17.4.1). Catalysed by ribonucleoside-diphosphate reductase alpha chain: BJL86_1107; ribonucleoside-diphosphate reductase beta chain: BJL86_1108, BJL86_2468.
8) dUDP <=> dUTP. ATP + dUDP <=> ADP + dUTP (R02331, EC 2.7.4.6). Catalysed by nucleoside-diphosphate kinase: BJL86_1215.

Pyrimidine deoxyribonucleotide biosynthesis, UDP => dTTP (module M00938, complete in this genome):
1) UDP <=> dUDP. Reaction R02018 (BJL86_1107, BJL86_1108, BJL86_2468), as in step 7 of module M00053.
2) dUDP <=> dUTP. Reaction R02331 (BJL86_1215), as in step 8 of module M00053.
3) dUTP => dUMP. dUTP + H2O <=> dUMP + Diphosphate (R02100, EC 3.6.1.23). Catalysed by dUTP diphosphatase: BJL86_1561.
4) dUMP => dTMP. dUMP + 5,10-Methylenetetrahydrofolate <=> Dihydrofolate + dTMP (R02101, EC 2.1.1.45). Catalysed by thymidylate synthase: BJL86_2323. Alternatively: 5,10-Methylenetetrahydrofolate + dUMP + NADPH + H+ <=> Tetrahydrofolate + dTMP + NADP+ (R06613, EC 2.1.1.148). Catalysed by thymidylate synthase (FAD): BJL86_1810.
5) dTMP => dTDP. ATP + dTMP <=> ADP + dTDP (R02094, EC 2.7.4.9). Catalysed by dTMP kinase: BJL86_1027.
6) dTDP <=> dTTP. ATP + dTDP <=> ADP + dTTP (R02093, EC 2.7.4.6). Catalysed by nucleoside-diphosphate kinase: BJL86_1215.

Guanine ribonucleotide biosynthesis, IMP => GDP,GTP (module M00050, complete in this genome):
1) IMP => Xanthosine 5'-phosphate. IMP + NAD+ + H2O <=> Xanthosine 5'-phosphate + NADH + H+ (R01130, EC 1.1.1.205). Catalysed by IMP dehydrogenase: BJL86_0913, BJL86_0914.
2) Xanthosine 5'-phosphate => GMP. ATP + Xanthosine 5'-phosphate + Ammonia <=> AMP + Diphosphate + GMP (R01230, EC 6.3.5.2). Catalysed by GMP synthase (glutamine-hydrolysing): BJL86_0916. Alternatively: ATP + Xanthosine 5'-phosphate + L-Glutamine + H2O <=> AMP + Diphosphate + GMP + L-Glutamate (R01231, EC 6.3.5.2). Catalysed by GMP synthase (glutamine-hydrolysing): BJL86_0916.
3) GMP <=> GDP. ATP + GMP <=> ADP + GDP (R00332, EC 2.7.4.8). Catalysed by guanylate kinase: BJL86_1720.
4) GDP <=> GTP. ATP + GDP <=> ADP + GTP (R00330, EC 2.7.4.6). Catalysed by nucleoside-diphosphate kinase: BJL86_1215.

Pyrimidine ribonucleotide biosynthesis, UMP => UDP/UTP,CDP/CTP (module M00052, complete in this genome):
1) UMP <=> UDP. ATP + UMP <=> ADP + UDP (R00158, EC 2.7.4.22). Catalysed by uridylate kinase: BJL86_1847.
2) UDP <=> UTP. ATP + UDP <=> ADP + UTP (R00156, EC 2.7.4.6). Catalysed by nucleoside-diphosphate kinase: BJL86_1215.
3) UTP => CTP. ATP + UTP + Ammonia <=> ADP + Orthophosphate + CTP (R00571, EC 6.3.4.2). Catalysed by CTP synthase: BJL86_1498. Alternatively: ATP + UTP + L-Glutamine + H2O <=> ADP + Orthophosphate + CTP + L-Glutamate (R00573, EC 6.3.4.2). Catalysed by CTP synthase: BJL86_1498.
4) CTP <=> CDP. ATP + CDP <=> ADP + CTP (R00570, EC 2.7.4.6). Catalysed by nucleoside-diphosphate kinase: BJL86_1215.

Adenine ribonucleotide biosynthesis, IMP => ADP,ATP (module M00049, complete in this genome):
1) IMP => N6-(1,2-Dicarboxyethyl)-AMP. GTP + IMP + L-Aspartate <=> GDP + Orthophosphate + N6-(1,2-Dicarboxyethyl)-AMP (R01135, EC 6.3.4.4). Catalysed by adenylosuccinate synthase: BJL86_2868.
2) N6-(1,2-Dicarboxyethyl)-AMP => AMP. N6-(1,2-Dicarboxyethyl)-AMP <=> Fumarate + AMP (R01083, EC 4.3.2.2). Catalysed by adenylosuccinate lyase: BJL86_0767.
3) AMP <=> ADP. ATP + AMP <=> 2 ADP (R00127, EC 2.7.4.3). Catalysed by adenylate kinase: BJL86_2377.
4) ADP <=> ATP. ATP + NDP <=> ADP + Nucleoside triphosphate (R00331, EC 2.7.4.6). Catalysed by nucleoside-diphosphate kinase: BJL86_1215.

Adenine ribonucleotide degradation, AMP => Urate (module M00958, partly present):
1) AMP => IMP. Reaction R00181. No gene is listed for this step.
2) IMP => Inosine. IMP + H2O <=> Inosine + Orthophosphate (R01126, EC 3.1.3.5). Catalysed by 5'-nucleotidase: BJL86_0434, BJL86_2212.
3) From the substrate of step 1: AMP => Adenosine. AMP + H2O <=> Adenosine + Orthophosphate (R00183, EC 3.1.3.5). Catalysed by 5'-nucleotidase: BJL86_0434, BJL86_2212.
4) Adenosine => Inosine. Adenosine + H2O <=> Inosine + Ammonia (R01560, EC 3.5.4.4). Catalysed by purine-nucleoside/S-methyl-5'-thioadenosine phosphorylase / adenosine deaminase: BJL86_1386.
5) Inosine <=> Hypoxanthine. Inosine + Orthophosphate <=> Hypoxanthine + alpha-D-Ribose 1-phosphate (R01863, EC 2.4.2.1). Catalysed by purine-nucleoside/S-methyl-5'-thioadenosine phosphorylase / adenosine deaminase: BJL86_1386.
6) Hypoxanthine => Xanthine. Reaction R01768 or R01769. No gene is listed for this step.
7) Xanthine => Urate. Reaction R02103 or R02107. No gene is listed for this step.

Guanine ribonucleotide degradation, GMP => Urate (module M00959, partly present):
1) GMP => Guanosine. GMP + H2O <=> Guanosine + Orthophosphate (R01227, EC 3.1.3.5). Catalysed by 5'-nucleotidase: BJL86_0434, BJL86_2212.
2) Guanosine <=> Guanine. Guanosine + Orthophosphate <=> Guanine + alpha-D-Ribose 1-phosphate (R02147, EC 2.4.2.1). Catalysed by purine-nucleoside/S-methyl-5'-thioadenosine phosphorylase / adenosine deaminase: BJL86_1386.
3) Guanine => Xanthine. Reaction R01676. No gene is listed for this step.
4) Xanthine => Urate. Reaction R02103 or R02107. No gene is listed for this step.

Further reactions:
AMP => Adenine. AMP + H2O <=> Adenine + D-Ribose 5-phosphate (R00182, EC 3.2.2.4). Catalysed by AMP nucleosidase: BJL86_0658.
Adenine <=> AMP. AMP + Diphosphate <=> Adenine + 5-Phospho-alpha-D-ribose 1-diphosphate (R00190, EC 2.4.2.7). Catalysed by adenine phosphoribosyltransferase: BJL86_1748.
Hypoxanthine => IMP. IMP + Diphosphate <=> Hypoxanthine + 5-Phospho-alpha-D-ribose 1-diphosphate (R01132, EC 2.4.2.8). Catalysed by hypoxanthine phosphoribosyltransferase: BJL86_0608.
dGTP => Deoxyguanosine. dGTP + H2O <=> Deoxyguanosine + Triphosphate (R01856, EC 3.1.5.1). Catalysed by dGTPase: BJL86_1261.
dGMP => Deoxyguanosine. dGMP + H2O <=> Deoxyguanosine + Orthophosphate (R01968, EC 3.1.3.5). Catalysed by 5'-nucleotidase: BJL86_0434, BJL86_2212.
Guanine => GMP. GMP + Diphosphate <=> Guanine + 5-Phospho-alpha-D-ribose 1-diphosphate (R01229, EC 2.4.2.8). Catalysed by hypoxanthine phosphoribosyltransferase: BJL86_0608.
dGMP <=> dGDP. ATP + dGMP <=> ADP + dGDP (R02090, EC 2.7.4.8). Catalysed by guanylate kinase: BJL86_1720.
Uracil => UMP. UMP + Diphosphate <=> Uracil + 5-Phospho-alpha-D-ribose 1-diphosphate (R00966, EC 2.4.2.9). Catalysed by uracil phosphoribosyltransferase: BJL86_1000; pyrimidine operon attenuation protein / uracil phosphoribosyltransferase: BJL86_1728.
UMP => Uridine. UMP + H2O <=> Uridine + Orthophosphate (R00963, EC 3.1.3.5, 3.1.3.-). Catalysed by 5'-nucleotidase: BJL86_0434, BJL86_2212; pyrimidine 5'-nucleotidase: BJL86_2907.
CMP => Cytidine. CMP + H2O <=> Cytidine + Orthophosphate (R00511, EC 3.1.3.5, 3.1.3.-). Catalysed by 5'-nucleotidase: BJL86_0434, BJL86_2212; pyrimidine 5'-nucleotidase: BJL86_2907.
CMP <=> CDP. ATP + CMP <=> ADP + CDP (R00512, EC 2.7.4.25). Catalysed by CMP/dCMP kinase: BJL86_1505.
dUMP => dUDP. ATP + dUMP <=> ADP + dUDP (R02098, EC 2.7.4.9). Catalysed by dTMP kinase: BJL86_1027.
dUMP => Deoxyuridine. dUMP + H2O <=> Deoxyuridine + Orthophosphate (R02102, EC 3.1.3.5, 3.1.3.-). Catalysed by 5'-nucleotidase: BJL86_0434, BJL86_2212; pyrimidine 5'-nucleotidase: BJL86_2907.
dCMP => Deoxycytidine. dCMP + H2O <=> Deoxycytidine + Orthophosphate (R01664, EC 3.1.3.5, 3.1.3.-). Catalysed by 5'-nucleotidase: BJL86_0434, BJL86_2212; pyrimidine 5'-nucleotidase: BJL86_2907.
dCMP <=> dCDP. ATP + dCMP <=> ADP + dCDP (R01665, EC 2.7.4.25). Catalysed by CMP/dCMP kinase: BJL86_1505.
dCTP => dUTP. dCTP + H2O <=> dUTP + Ammonia (R02325, EC 3.5.4.13). Catalysed by dCTP deaminase: BJL86_2948.
dTMP => Thymidine. dTMP + H2O <=> Thymidine + Orthophosphate (R01569, EC 3.1.3.5, 3.1.3.-). Catalysed by 5'-nucleotidase: BJL86_0434, BJL86_2212; pyrimidine 5'-nucleotidase: BJL86_2907.
dTTP => dTMP. dTTP + H2O <=> dTMP + Diphosphate (R11323, EC 3.6.1.-). Catalysed by nucleoside triphosphate pyrophosphatase: BJL86_1007.
Adenosine <=> AMP. ATP + Adenosine <=> ADP + AMP (R00185, EC 2.7.1.20). Catalysed by adenosine kinase: BJL86_1343.
Adenosine <=> Adenine. Adenosine + Orthophosphate <=> Adenine + alpha-D-Ribose 1-phosphate (R01561, EC 2.4.2.1). Catalysed by purine-nucleoside/S-methyl-5'-thioadenosine phosphorylase / adenosine deaminase: BJL86_1386.
Xanthine => Xanthosine 5'-phosphate. Xanthosine 5'-phosphate + Diphosphate <=> Xanthine + 5-Phospho-alpha-D-ribose 1-diphosphate (R02142, EC 2.4.2.8). Catalysed by hypoxanthine phosphoribosyltransferase: BJL86_0608.
Xanthosine 5'-phosphate => Xanthosine. Xanthosine 5'-phosphate + H2O <=> Xanthosine + Orthophosphate (R02719, EC 3.1.3.5). Catalysed by 5'-nucleotidase: BJL86_0434, BJL86_2212.
UTP => UMP. UTP + H2O <=> UMP + Diphosphate (R00662, EC 3.6.1.-). Catalysed by nucleoside triphosphate pyrophosphatase: BJL86_1007.
CTP => CMP. CTP + H2O <=> CMP + Diphosphate (R00515, EC 3.6.1.-). Catalysed by nucleoside triphosphate pyrophosphatase: BJL86_1007.
XTP => Xanthosine 5'-phosphate. XTP + H2O <=> Xanthosine 5'-phosphate + Diphosphate (R02720, EC 3.6.1.66). Catalysed by XTP/dITP diphosphohydrolase: BJL86_1127.
dIDP <=> dITP. ATP + dIDP <=> ADP + dITP (R03530, EC 2.7.4.6). Catalysed by nucleoside-diphosphate kinase: BJL86_1215.
dITP => 2'-Deoxyinosine 5'-phosphate. dITP + H2O <=> 2'-Deoxyinosine 5'-phosphate + Diphosphate (R03531, EC 3.6.1.66). Catalysed by XTP/dITP diphosphohydrolase: BJL86_1127.
2'-Deoxyinosine 5'-phosphate => Deoxyinosine. 2'-Deoxyinosine 5'-phosphate + H2O <=> Deoxyinosine + Orthophosphate (R12958, EC 3.1.3.5). Catalysed by 5'-nucleotidase: BJL86_0434, BJL86_2212.
IDP <=> ITP. ATP + IDP <=> ADP + ITP (R00722, EC 2.7.4.6). Catalysed by nucleoside-diphosphate kinase: BJL86_1215.
dAMP <=> dADP. ATP + dAMP <=> ADP + dADP (R01547, EC 2.7.4.3). Catalysed by adenylate kinase: BJL86_2377.
dAMP => Deoxyadenosine. dAMP + H2O <=> Deoxyadenosine + Orthophosphate (R02088, EC 3.1.3.5). Catalysed by 5'-nucleotidase: BJL86_0434, BJL86_2212.

Modules complete in this genome:
Adenine ribonucleotide biosynthesis, IMP => ADP,ATP (M00049)
Guanine ribonucleotide biosynthesis, IMP => GDP,GTP (M00050)
Pyrimidine ribonucleotide biosynthesis, UMP => UDP/UTP,CDP/CTP (M00052)
Deoxyribonucleotide biosynthesis, ADP/GDP/CDP/UDP => dATP/dGTP/dCTP/dUTP (M00053)
Pyrimidine deoxyribonucleotide biosynthesis, UDP => dTTP (M00938)
